One subsystem of 2702.514 (emmamglass/bacterialvaginosis_interactions), a genome-scale metabolic model of Gardnerella vaginalis: 4 reactions and 3 genes.
The model file names no subsystems; reactions are grouped by the subsystem or pathway that their identifiers have in BiGG, VMH, KEGG or MetaCyc, so a group may be only a fragment of its pathway.
Identifiers like gvh:HMPREF9231_1208 are KEGG genes, often of other species, which seem to stand in for this genome's matching genes.

1. ATP:riboflavin 5'-phosphotransferase, EC 2.7.1.26
   Riboflavin + ATP <=> ADP + FMN  (cytosol)
   Genes: gvh:HMPREF9231_1208 or sbr:SY1_23010

2. ATP:FMN adenylyltransferase, EC 2.7.7.2
   ATP + FMN => FAD + PPi  (cytosol)
   Genes: gvh:HMPREF9231_1208 or sbr:SY1_23010

3. 5-amino-6-(5-phosphoribitylamino)uracil phosphatase, EC 3.1.3.-, 3.1.3.104
   5-Amino-6--5-phosphoribitylaminouracil + H2O => 4--1-D-Ribitylamino-5-aminouracil + Phosphate  (cytosol)
   Genes: clt:CM240_0372

4. FAD nucleotidohydrolase, EC 3.6.1.18, 3.6.1.9
   FAD + H2O => FMN + AMP + 2 H+  (cytosol)

Genes: gvh:HMPREF9231_1208, sbr:SY1_23010, clt:CM240_0372

Subsystem: Riboflavin metabolism